NAD phosphorylation and transhydrogenation in an organism or community that the file does not name
Subsystem of filtered-Reactions.tbl (DriesClose/Validation-PaRMMoSaHN), a genome-scale metabolic model of an organism or community that the file does not name. It holds 6 reactions and 1 gene.

1. ATP:NAD+ 2'-phosphotransferase, EC 2.7.1.23
   ATP + NAD => H+ + ADP + NADP  (cytosol)
   Genes: KDHFCO_02020

2. NAD kinase (GTP), EC 2.7.1.23
   NAD + GTP => H+ + NADP + GDP  (cytosol)
   Genes: KDHFCO_02020

3. NAD kinase (dATP), EC 2.7.1.23
   NAD + dATP => H+ + NADP + dADP  (cytosol)
   Genes: KDHFCO_02020

4. NAD kinase (dGTP), EC 2.7.1.23
   NAD + dGTP => H+ + NADP + dGDP  (cytosol)
   Genes: KDHFCO_02020

5. NAD kinase (dCTP), EC 2.7.1.23
   NAD + dCTP => H+ + NADP + dCDP  (cytosol)
   Genes: KDHFCO_02020

6. NAD kinase (dTTP), EC 2.7.1.23
   NAD + TTP => H+ + NADP + dTDP  (cytosol)
   Genes: KDHFCO_02020